(S)-lactate fermentation to propanoate, acetate and hydrogen in an organism or community that the file does not name
Subsystem of filtered-Reactions.tbl (DriesClose/Validation-PaRMMoSaHN), a genome-scale metabolic model of an organism or community that the file does not name. It holds 9 reactions and 10 genes.

reaction | equation | compartment | EC | gene rule | PMID
rxn00225_c0: ATP:acetate phosphotransferase | ATP + Acetate <-> ADP + Acetylphosphate | cytosol | 2.7.2.1 | MAHDIM_11590 or MAHDIM_11595 | -
rxn00173_c0: acetyl-CoA:phosphate acetyltransferase | Phosphate + Acetyl-CoA <-> CoA + Acetylphosphate | cytosol | 2.3.1.8 | MAHDIM_09350 | -
rxn00499_c0: (S)-Lactate:NAD+ oxidoreductase | NAD + L-Lactate <-> H+ + Pyruvate + NADH | cytosol | 1.1.1.27 | MAHDIM_02510 or MAHDIM_02850 or MAHDIM_06440 or MAHDIM_07580 | -
rxn00157_c0: Acetyl-CoA:formate C-acetyltransferase | Pyruvate + CoA -> Acetyl-CoA + Formate | cytosol | 2.3.1.54 | MAHDIM_03740 | -
rxn00250_c0: Pyruvate:carbon-dioxide ligase (ADP-forming) | Pyruvate + ATP + H2CO3 -> Phosphate + H+ + ADP + Oxaloacetate | cytosol | 6.4.1.1 | MAHDIM_03765 | -
rxn00799_c0: (S)-malate hydro-lyase (fumarate-forming) | L-Malate <-> H2O + Fumarate | cytosol | 4.2.1.2 | - | -
rxn02228_c0: 3-Mercaptolactate:NAD+ oxidoreductase | NAD + 3-Mercaptolactate <-> H+ + NADH + Mercaptopyruvate | cytosol | 1.1.1.27 | MAHDIM_02510 or MAHDIM_02850 or MAHDIM_06440 or MAHDIM_07580 | -
rxn04794_c0: propanoyl-CoA:formate C-propanoyltransferase | CoA + 2-Oxobutyrate -> Formate + Propionyl-CoA | cytosol | 2.3.1.54 | MAHDIM_03740 | -
rxn15539_c0: methylmalonyl-CoA carboxy-lyase | H+ + L-methylmalonyl-CoA -> CO2 + Propionyl-CoA | cytosol | 4.1.1.9 | MAHDIM_04625 | -